UMP biosynthesis I in Lactiplantibacillus plantarum WCFS1
Subsystem of LPL_RA10 (Devlin-Moyer/macaw), a genome-scale metabolic model of Lactiplantibacillus plantarum WCFS1. It holds 5 reactions and 10 genes.

- 2 ATP + L-glutamine + hydrogencarbonate + H2O -> 2 ADP + carbamoyl phosphate + L-glutamate + 2 H+ + phosphate in the system. carbamoyl phosphate synthase;carbamoyl-phosphate synthetase;glutamine-dependent carbamoyl-phosphate synthase;carbamoyl-phosphate synthase (glutamine-hydrolysing);carbamoyl phosphate synthetase (EC 6.3.5.5), encoded by lp_0526 or lp_0527 or lp_1783 or lp_1784 or lp_2700 or lp_2701.
- carbamoyl phosphate + L-aspartate <-> N-carbamoyl-L-aspartate + H+ + phosphate in the system. aspartate carbamoyltransferase;aspartate transcarbamylase (EC 2.1.3.2), encoded by lp_2703.
- (S)-dihydroorotate + H2O <-> N-carbamoyl-L-aspartate + H+ in the system. dihydrooratase;dihydroorotase (EC 3.5.2.3), encoded by lp_2702.
- orotidine 5'-phosphate + H+ -> CO2 + UMP in the system. orotidine 5'-phosphate decarboxylase;orotidine-5'-phosphate decarboxylase (EC 4.1.1.23), encoded by lp_2698.
- orotidine 5'-phosphate + diphosphate <-> orotate + 5-phospho-alpha-D-ribose 1-diphosphate in the system. orotate phosphoribosyltransferase (EC 2.4.2.10), encoded by lp_2697.

Genes: lp_0526, lp_0527, lp_1783, lp_1784, lp_2700, lp_2701, lp_2703, lp_2702, lp_2698, lp_2697